Alanine, aspartate and glutamate metabolism in Streptococcus sp. A12
Subsystem of 1759399.3 (emmamglass/PATHGENN), a genome-scale metabolic model of Streptococcus sp. A12. It holds 13 reactions and 17 genes.
The model file names no subsystems; reactions are grouped by the subsystem or pathway that their identifiers have in BiGG, VMH, KEGG or MetaCyc, so a group may be only a fragment of its pathway.
The model names genes by KEGG entries, such as stra:ATM98_04310. These are probably homologs, not this organism's own genes.

1. L-Alanine:NAD+ oxidoreductase (deaminating) (rxn00278_c), EC 1.4.1.1
   H2O + NAD + L-Alanine <=> NADH + NH3 + Pyruvate + H+  (cytosol)
   Genes: stra:ATM98_04310

2. ALT (rxn38029_c), EC 2.6.1.2
   2-Oxoglutarate + L-Alanine <=> Pyruvate + L-Glutamate  (cytosol)
   Genes: lrn:CMV25_06685 or sip:N597_07210

3. Glucosamine--Fructose-6-Phosphate Aminotransferase (Isomerizing) (rxn32371_c), EC 2.6.1.16
   L-Glutamine + D-fructose-6-phosphate <=> D-Glucosamine phosphate + L-Glutamate  (cytosol)
   Genes: lfb:C1X05_09295 or stra:ATM98_08315

4. GOGAT (rxn27889_c), EC 1.4.1.13
   NADP + 2 L-Glutamate <=> 2-Oxoglutarate + NADPH + L-Glutamine + H+  (cytosol)
   Genes: cah:CAETHG_1580

5. Glutamate Dehydrogenase 2 (rxn27887_c), EC 1.4.1.3, 1.4.1.4
   H2O + NADP + L-Glutamate <=> NADPH + NH3 + 2-Oxoglutarate + H+  (cytosol)
   Genes: cah:CAETHG_1580 or stra:ATM98_05315

6. GLUN (rxn30680_c), EC 3.5.1.2, 3.5.1.38, 6.3.5.4
   H2O + L-Glutamine => NH3 + L-Glutamate  (cytosol)
   Genes: stra:ATM98_02860 or haxi:HAALTHF_04080n or stra:ATM98_02855

7. Glutamate-Ammonia Ligase (rxn19836_c), EC 6.3.1.2
   ATP + NH3 + L-Glutamate => ADP + Phosphate + L-Glutamine + H+  (cytosol)
   Genes: stra:ATM98_05995

8. 2-(Nomega-L-arginino)succinate arginine-lyase (fumarate-forming) (rxn27716_c), EC 4.3.2.1
   L-Argininosuccinate <=> L-Arginine + Fumarate  (cytosol)
   Genes: dav:DESACE_00540

9. L-Aspartate ammonia-lyase (rxn00347_c), EC 3.5.1.38, 4.3.1.1
   L-Aspartate <=> NH3 + Fumarate  (cytosol)
   Genes: nev:NTE_00759

10. (S)-1-Pyrroline-5-Carboxylate:Nad+ Oxidoreductase (rxn00503_c), EC 1.5.1.12
   1-Pyrroline-5-carboxylate + 2 H2O + NAD => NADH + L-Glutamate + H+  (cytosol)

11. ASNN (rxn30618_c), EC 3.5.1.1, 3.5.1.38
   L-Asparagine + H2O => L-Aspartate + NH3  (cytosol)
   Genes: stra:ATM98_05040 or lec:LGMK_02530

12. L-Aspartate:ammonia ligase (AMP-forming) (rxn00340_c), EC 6.3.1.1, 6.3.5.4
   ATP + NH3 + L-Aspartate => PPi + AMP + 2 H+ + L-Asparagine  (cytosol)
   Genes: stra:ATM98_07485

13. L-Asparagine:2-oxo-acid aminotransferase (rxn05984_c), EC 2.6.1.14
   2-Oxo acid + L-Asparagine <=> 2-Oxosuccinamate + L-Amino acid  (cytosol)
   Genes: stra:ATM98_02990

Genes: lfb:C1X05_09295, stra:ATM98_08315, cah:CAETHG_1580, stra:ATM98_05315, stra:ATM98_05040, lec:LGMK_02530, stra:ATM98_07485, stra:ATM98_05995, stra:ATM98_02860, haxi:HAALTHF_04080n, stra:ATM98_02855, stra:ATM98_02990, lrn:CMV25_06685, sip:N597_07210, stra:ATM98_04310, nev:NTE_00759, dav:DESACE_00540